A KEGG organism pathway
Organism: Anaplasma marginale Gypsy Plains (Prokaryotes > Bacteria > Alphaproteobacteria > Anaplasma)
Derived from the reference map by orthology, which does not show that the pathway is active here.

Interactions and regulation (reference wiring, genes placed by orthology):
U128_01245 [pleC] activates U128_01810 [pleD] by phosphorylation.
U128_01645 [dnaA] induces expression of U128_03365 [dnaB].
The complex of clpP + clpX inhibits U128_03990 [ctrA].
U128_03990 [ctrA] induces expression of U128_00750 [ftsQ], U128_04930 [ftsZ], U128_04355 [ftsA], U128_05025 [ftsW], U128_01790 [murG] and U128_01810 [pleD].

Genes:
U128_01185: peptidase [K01338; EC 3.4.21.53]
clpP (U128_01175): ATP-dependent Clp protease proteolytic subunit [K01358; EC 3.4.21.92]
U128_01645: chromosomal replication initiation protein [K02313]
U128_03365: DNA helicase [K02314; EC 5.6.2.3]
U128_01810: response regulator PleD [K02488; EC 2.7.7.65]
U128_01790: UDP-N-acetylglucosamine--N-acetylmuramyl-(pentapeptide) pyrophosphoryl-UDP N-acetylglucosamine transferase [K02563; EC 2.4.1.227]
U128_04930: cell division protein FtsZ [K03531]
clpX (U128_01180): ATP-dependent protease [K03544]
U128_05025: cell division protein FtsW [K03588; EC 2.4.99.28]
U128_00750: cell division protein FtsQ [K03589]
U128_04355: cell division protein FtsA [K03590]
U128_01245: histidine kinase [K07716; EC 2.7.13.3]
U128_04265: metalloprotease [K11749; EC 3.4.24.-]
U128_03990: transcriptional activator protein [K13584]

The pathway described above: Cell cycle - Caulobacter - Anaplasma marginale Gypsy Plains
KEGG pathway amp04112
Class: Cellular Processes > Cell growth and death

Cell cycle progression of Caulobacter crescentus is implemented by an elaborate transcriptional regulatory network. During the life cycle, Caulobacter divides asymmetrically producing two distinct cell types with specialized development programs. The sessile stalked cell immediately initiates a new round of division cycle, whereas the motile swarmer cell remains in the G1 phase for a defined interval before differentiating into the stalked cell and entering into the S phase. The division process is centered around three master regulator proteins, DnaA, GcrA, and CtrA. DnaA and GcrA together drive the synthesis of proteins needed to complete DNA replication. CtrA controls the transcription of a diverse group of genes, which are required for essential morphological, metabolic, and cell cycle events.
